Pathway: Glyoxylate and dicarboxylate metabolism - Mycobacterium tuberculosis RGTB423
KEGG pathway mti00630
Organism: Mycobacterium tuberculosis RGTB423 (Prokaryotes > Bacteria > Actinomycetota > Mycobacterium)
The steps and any description are KEGG's general ones. This genome's genes are matched to them by orthology.
Class: Metabolism > Carbohydrate metabolism

## Propanoyl-CoA metabolism, propanoyl-CoA => succinyl-CoA (module M00741, complete in this genome)
Step 1: Propanoyl-CoA => (S)-Methylmalonyl-CoA. ATP + Propanoyl-CoA + HCO3- <=> ADP + Orthophosphate + (S)-Methylmalonyl-CoA (R01859, EC 6.4.1.3). Catalysed by acetyl-CoA/propionyl-CoA/long-chain acyl-CoA carboxylase, biotin carboxylase, biotin carboxyl carrier protein: MRGA423_20595; acetyl-CoA/propionyl-CoA carboxylase carboxyl transferase subunit: MRGA423_13990; propionyl-CoA/long-chain acyl-CoA carboxylase carboxyl transferase subunit: MRGA423_20570; acyl-CoA carboxylase epsilon subunit: MRGA423_20575.
Step 2: (S)-Methylmalonyl-CoA => (R)-Methylmalonyl-CoA. (R)-Methylmalonyl-CoA <=> (S)-Methylmalonyl-CoA (R02765, EC 5.1.99.1). Catalysed by methylmalonyl-CoA/ethylmalonyl-CoA epimerase: MRGA423_08280.
Step 3: (R)-Methylmalonyl-CoA <=> Succinyl-CoA (R00833, EC 5.4.99.2). Catalysed by methylmalonyl-CoA mutase: MRGA423_09360.

## Glyoxylate cycle (module M00012, partly present)
Step 1: Acetyl-CoA + Oxaloacetate <=> Citrate. Citrate + CoA <=> Acetyl-CoA + H2O + Oxaloacetate (R00351, EC 2.3.3.1, 2.3.3.5). Catalysed by citrate synthase: gltA (MRGA423_05620), MRGA423_07065.
Step 2: Citrate <=> cis-Aconitate. Reaction R01325. No gene is listed for this step.
Step 3: cis-Aconitate <=> Isocitrate. Reaction R01900. No gene is listed for this step.
Step 4: Isocitrate => Glyoxylate. Isocitrate <=> Succinate + Glyoxylate (R00479, EC 4.1.3.1). Catalysed by isocitrate/methylisocitrate lyase: MRGA423_02950, MRGA423_11930.
Step 5: Acetyl-CoA + Glyoxylate <=> (S)-Malate. (S)-Malate + CoA <=> Acetyl-CoA + H2O + Glyoxylate (R00472, EC 2.3.3.9). Catalysed by malate synthase: MRGA423_11485.
Step 6: (S)-Malate <=> Oxaloacetate. (S)-Malate + NAD+ <=> Oxaloacetate + NADH + H+ (R00342, EC 1.1.1.37). Catalysed by malate dehydrogenase: MRGA423_07730.

## Further reactions
* Acetyl-CoA => Acetoacetyl-CoA. 2 Acetyl-CoA <=> CoA + Acetoacetyl-CoA (R00238, EC 2.3.1.16, 2.3.1.9). Catalysed by acetyl-CoA C-acetyltransferase: MRGA423_05385, MRGA423_06710, MRGA423_01565, MRGA423_08290, MRGA423_22235, MRGA423_22415, MRGA423_22475.
* (2S)-Ethylmalonyl-CoA <=> (2R)-Ethylmalonyl-CoA (R09979, EC 5.1.99.1). Catalysed by methylmalonyl-CoA/ethylmalonyl-CoA epimerase: MRGA423_08280.
* Glycolate + Oxygen <=> Glyoxylate + Hydrogen peroxide (R00475, EC 1.1.3.15). Catalysed by glycolate dehydrogenase FAD-linked subunit: MRGA423_07855, MRGA423_14170.
* Glycine => L-Serine. 5,10-Methylenetetrahydrofolate + Glycine + H2O <=> Tetrahydrofolate + L-Serine (R00945, EC 2.1.2.1). Catalysed by glycine hydroxymethyltransferase: glyA (MRGA423_00445), glyA (MRGA423_06845).
* Glycine => Ammonia. Glycine + Tetrahydrofolate + NAD+ <=> 5,10-Methylenetetrahydrofolate + Ammonia + CO2 + NADH + H+ (R01221, EC 1.4.1.27). Catalysed by glycine cleavage system T protein (aminomethyltransferase): gcvT (MRGA423_13750); glycine cleavage system H protein: MRGA423_11420.
* Oxalyl-CoA => Formyl-CoA. Oxalyl-CoA <=> Formyl-CoA + CO2 (R01908, EC 4.1.1.8). Catalysed by oxalyl-CoA decarboxylase: MRGA423_00765.
* 2-Oxoglutarate + Glyoxylate => 2-Hydroxy-3-oxoadipate. 2-Hydroxy-3-oxoadipate + CO2 <=> 2-Oxoglutarate + Glyoxylate (R00474, EC 2.2.1.5). Catalysed by multifunctional 2-oxoglutarate metabolism enzyme: kgd (MRGA423_07780).
* Glycolate => Glyoxylate. Glycolate + Acceptor <=> Glyoxylate + Reduced acceptor (R00476, EC 1.1.99.14). Catalysed by glycolate dehydrogenase FAD-linked subunit: MRGA423_07855, MRGA423_14170.
* L-Glutamate => L-Glutamine. ATP + L-Glutamate + Ammonia <=> ADP + Orthophosphate + L-Glutamine (R00253, EC 6.3.1.2). Catalysed by glutamine synthetase: MRGA423_11725, MRGA423_13810.
* D-Glycerate => 2-Phospho-D-glycerate. D-Glycerate + ATP <=> 2-Phospho-D-glycerate + ADP (R08572, EC 2.7.1.165). Catalysed by glycerate 2-kinase: MRGA423_13715.
* N-Formylderivatives => Formate. 10-Formyltetrahydrofolate + H2O <=> Formate + Tetrahydrofolate (R00944, EC 3.5.1.10). Catalysed by formyltetrahydrofolate deformylase: purU (MRGA423_18415).

## Compounds on the reference map, across all species
Oxygen; CO2; Ammonia; Pyruvate; Acetyl-CoA; L-Glutamate; 2-Oxoglutarate; Hydrogen peroxide; Acetate; Oxaloacetate; Glycine; Succinate; Glyoxylate; Formate; L-Glutamine; L-Serine; Succinyl-CoA; Propanoyl-CoA; Glycerone phosphate; Butanoyl-CoA; (S)-Malate; Citrate; Glycolate; Hydroxypyruvate; 3-Phospho-D-glycerate; Oxalate; D-Glycerate; Glycolaldehyde; Isocitrate; Oxalyl-CoA; Acetoacetyl-CoA; cis-Aconitate; meso-Tartaric acid; 2-Phospho-D-glycerate; (S)-Methylmalonyl-CoA; Formyl-CoA; Crotonoyl-CoA; Pentanoyl-CoA; (R,R)-Tartaric acid; Dihydroxyfumarate; 2-Phosphoglycolate; 4-Hydroxy-2-oxoglutarate; 2-Hydroxy-3-oxopropanoate; D-Ribulose 1,5-bisphosphate; (R)-Methylmalonyl-CoA; Ethylene glycol; Mesaconate; 3-Ethylmalate; 3-Oxalomalate; 3-Propylmalate; Formyl phosphate; 2-Hydroxy-3-oxoadipate; 2-Hydroxy-3-oxosuccinate; trans-2,3-Epoxysuccinate; (R)-3-Hydroxybutanoyl-CoA; L-threo-3-Methylaspartate; L-Malyl-CoA; L-erythro-3-Methylmalyl-CoA; 2-Methylfumaryl-CoA; N-Formylderivatives; (2S)-Ethylmalonyl-CoA; (2S)-Methylsuccinyl-CoA; (2R)-Ethylmalonyl-CoA; D-Ribulose 1-phosphate

## Modules complete in this genome
* Propanoyl-CoA metabolism, propanoyl-CoA => succinyl-CoA (M00741)

## Related pathways
* Glycolysis / Gluconeogenesis; Citrate cycle (TCA cycle); Pentose phosphate pathway; Ascorbate and aldarate metabolism; Fatty acid degradation; Purine metabolism; Alanine, aspartate and glutamate metabolism; Glycine, serine and threonine metabolism; Pyruvate metabolism; Carbon fixation by Calvin cycle; Vitamin B6 metabolism; Nitrogen metabolism
